MetaCyc:glyoxylate cycle in an organism or community that the file does not name
Subsystem of Model Exported from COBRA Toolbox (emilpaulitz/PCM), a genome-scale metabolic model of an organism or community that the file does not name. It holds 3 reactions and 2 genes.

- NAD+ + Malate <=> NADH + Oxaloacetate + H+, proton in the chloroplast. (S)-malate:NAD+ oxidoreductase (EC 1.1.1.37), encoded by ATCol_0_3G42020.
- H2O, water + [FA0705] CoA 2:0 [Acetyl coenzyme A] + Oxaloacetate => CoA + H+, proton + Citrate in the chloroplast. acetyl-CoA:oxaloacetate C-acetyltransferase (thioester-hydrolysing) (EC 2.3.3.1, 2.3.3.3, 2.3.3.5, 2.3.3.16), no gene assigned.
- Citrate <=> H2O, water + cis-Aconitate in the chloroplast. citrate hydro-lyase (cis-aconitate-forming) (EC 4.2.1.3), encoded by ATCol_0_2G19020.

Genes: ATCol_0_3G42020, ATCol_0_2G19020